Purine metabolism in Clostridium botulinum (strain H04402 065 / Type A5)
Subsystem of Path2Models BMID000000142836, a genome-scale metabolic model of Clostridium botulinum (strain H04402 065 / Type A5). It holds 82 reactions and 66 genes.
The model assigns no subsystems; reactions are grouped by the KEGG pathway of their KEGG reaction, so a group may be only a fragment of its pathway. Arrows are two-way because the pipeline did not curate directions.

1. ATP:pyruvate 2-O-phosphotransferase, EC 2.7.1.40
   pyruvate + ATP <=> H(+) + ADP + phosphoenolpyruvate  (intracellular)
   Genes: H04402_03471

2. GTP:pyruvate 2-O-phosphotransferase, EC 2.7.1.40
   H(+) + pyruvate + GTP <=> H(+) + GDP(2-) + phosphoenolpyruvate  (intracellular)
   Genes: H04402_03471

3. 2'-Deoxyguanosine 5'-diphosphate:oxidized-thioredoxin 2'-oxidoreductase, EC 1.17.4.1
   thioredoxin + GDP(2-) <=> thioredoxin disulfide + H2O + dGDP  (intracellular)
   Genes: H04402_02893 or H04402_02895

4. ATP:dGMP phosphotransferase, EC 2.7.4.12, 2.7.4.8
   dGDP + ADP <=> ATP + dGMP(2-)  (intracellular)
   Genes: H04402_02543

5. 2'-Deoxyguanosine 5'-monophosphate phosphohydrolase, EC 3.1.3.2, 3.1.3.31, 3.1.3.5, 3.1.3.6, 3.6.1.11
   H2O + dGMP(2-) <=> 2'-deoxyguanosine + phosphate  (intracellular)
   Genes: H04402_00222

6. Deoxyguanosine:orthophosphate ribosyltransferase, EC 2.4.2.1, 2.4.2.4
   guanine + 2-deoxy-alpha-D-ribose 1-phosphate(2-) <=> 2'-deoxyguanosine + phosphate  (intracellular)
   Genes: H04402_01861

7. dGTP triphosphohydrolase, EC 3.1.5.1
   H2O + dGTP(3-) <=> H(+) + triphosphate(4-) + 2'-deoxyguanosine  (intracellular)
   Genes: H04402_03026

8. ATP:deoxyguanosine 5'-phosphotransferase, EC 2.7.1.113, 2.7.1.74
   H(+) + dGMP(2-) + ADP <=> ATP + 2'-deoxyguanosine  (intracellular)
   Genes: H04402_00222

9. 2'-Deoxyguanosine 5'-triphosphate diphosphohydrolase, EC 3.5.4.25, 3.6.1.-, 3.6.1.19, 3.6.1.23, 3.6.1.55, 3.6.1.56
   H2O + dGTP(3-) <=> H(+) + diphosphate(3-) + dGMP(2-)  (intracellular)
   Genes: H04402_03347

10. 5-phosphoribosylamine:diphosphate phospho-alpha-D-ribosyltransferase (glutamate-amidating), EC 2.4.2.14
   H2O + L-glutamine zwitterion + 5-phosphoribosyl diphosphate <=> diphosphate(3-) + 5-phosphonato-D-ribosylaminium(1-) + L-glutamate  (intracellular)
   Genes: H04402_02965 or H04402_03000

11. Xanthosine-5'-phosphate:L-glutamine amido-ligase (AMP-forming), EC 6.3.4.1, 6.3.5.2
   H2O + 5'-xanthylate(2-) + ATP + L-glutamine zwitterion <=> 2 H(+) + diphosphate(3-) + GMP(3-) + AMP + L-glutamate  (intracellular)
   Genes: H04402_03380

12. 5'-Phosphoribosylformylglycinamide:L-glutamine amido-ligase (ADP-forming), EC 6.3.5.3
   H2O + ATP + L-glutamine zwitterion + N(2)-formyl-N(1)-(5-phospho-D-ribosyl)glycinamide(2-) <=> H(+) + 2-(Formamido)-N1-(5-prime-phosphoribosyl)acetamidine + ADP + L-glutamate + phosphate  (intracellular)
   Genes: H04402_02682

13. 2-(Formamido)-N1-(5-phosphoribosyl)acetamidine cyclo-ligase (ADP-forming), EC 6.3.3.1
   H(+) + ATP + 2-(Formamido)-N1-(5-prime-phosphoribosyl)acetamidine <=> H(+) + 5-amino-1-(5-phosphonato-D-ribosyl)imidazol-3-ium + ADP + phosphate  (intracellular)
   Genes: H04402_02964

14. Xanthosine-5'-phosphate:ammonia ligase (AMP-forming), EC 6.3.4.1, 6.3.5.2
   2 H(+) + diphosphate(3-) + GMP(3-) + AMP <=> NH4(+) + 5'-xanthylate(2-) + ATP  (intracellular)
   Genes: H04402_03380

15. Deoxyadenosine aminohydrolase, EC 3.5.4.17, 3.5.4.4
   H(+) + H2O + 2'-deoxyadenosine <=> NH4(+) + 2'-deoxyinosine  (intracellular)
   Genes: H04402_01063

16. Deoxyinosine:orthophosphate ribosyltransferase, EC 2.4.2.1, 2.4.2.4
   hypoxanthine + 2-deoxy-alpha-D-ribose 1-phosphate(2-) <=> phosphate + 2'-deoxyinosine  (intracellular)
   Genes: H04402_01861

17. Adenosine aminohydrolase, EC 3.5.4.4
   H(+) + H2O + adenosine <=> NH4(+) + inosine  (intracellular)
   Genes: H04402_01063

18. Inosine 5'-monophosphate phosphohydrolase, EC 3.1.3.1, 3.1.3.31, 3.1.3.5
   inosine + phosphate <=> IMP(2-) + H2O  (intracellular)
   Genes: H04402_00222

19. IMP:L-aspartate ligase (GDP-forming), EC 6.3.4.4
   H(+) + IMP(2-) + L-aspartate(1-) + GTP <=> 2 H(+) + GDP(2-) + N(6)-(1,2-dicarboxylatoethyl)-AMP(4-) + phosphate  (intracellular)
   Genes: H04402_03716

20. N6-(1,2-dicarboxyethyl)AMP AMP-lyase (fumarate-forming), EC 4.3.2.2
   AMP + fumarate(2-) <=> N(6)-(1,2-dicarboxylatoethyl)-AMP(4-)  (intracellular)
   Genes: H04402_02421

21. ATP:GMP phosphotransferase, EC 2.7.4.8
   H(+) + GMP(3-) + ATP <=> GDP(2-) + ADP  (intracellular)
   Genes: H04402_02543

22. polyribonucleotide:phosphate guanylyltransferase, EC 2.7.7.8
   A 3'-phosphopolynucleotide + phosphate <=> GDP(2-) + A 3'-phosphopolynucleotide  (intracellular)
   Genes: H04402_02439

23. polyribonucleotide:phosphate adenylyltransferase, EC 2.7.7.8
   A 3'-phosphopolynucleotide + phosphate <=> A 3'-phosphopolynucleotide + ADP  (intracellular)
   Genes: H04402_02439

24. ATP:polynucleotide adenylyltransferase, EC 2.7.7.19, 2.7.7.48, 2.7.7.6
   ATP + A 3'-phosphopolynucleotide <=> diphosphate(3-) + A 3'-phosphopolynucleotide  (intracellular)
   Genes: H04402_02542 or H04402_03554 or H04402_03590 or H04402_03591

25. GTP:RNA guanylyltransferase (DNA-directed), EC 2.7.7.48, 2.7.7.6
   A 3'-phosphopolynucleotide + GTP <=> diphosphate(3-) + A 3'-phosphopolynucleotide  (intracellular)
   Genes: H04402_02542 or H04402_03554 or H04402_03590 or H04402_03591

26. ATP diphosphate-lyase (cyclizing; 3',5'-cyclic-AMP-forming), EC 4.6.1.1
   ATP <=> diphosphate(3-) + 3',5'-cyclic AMP(1-)  (intracellular)
   Genes: H04402_00180

27. Deoxyadenosine 5'-triphosphate:DNA deoxynucleotidyltransferase (DNA-directed), EC 2.7.7.7
   diphosphate(3-) + DNA <=> dATP + DNA  (intracellular)
   Genes: H04402_00002 or H04402_00022 or H04402_00051 or H04402_00247 or H04402_02450 or H04402_03058 or H04402_03059 or H04402_03109 or H04402_03473

28. 2'-Deoxyadenosine 5'-triphosphate:oxydized-thioredoxin 2'-oxidoreductase, EC 1.17.4.2
   thioredoxin + ATP <=> thioredoxin disulfide + H2O + dATP  (intracellular)
   Genes: H04402_00085

29. dATP:pyruvate 2-O-phosphotransferase, EC 2.7.1.40
   pyruvate + dATP <=> H(+) + dADP + phosphoenolpyruvate  (intracellular)
   Genes: H04402_03471

30. 2'-Deoxyadenosine 5'-diphosphate:oxidized-thioredoxin 2'-oxidoreductase, EC 1.17.4.1
   thioredoxin + ADP <=> thioredoxin disulfide + H2O + dADP  (intracellular)
   Genes: H04402_02893 or H04402_02895

31. ATP:dAMP phosphotransferase, EC 2.7.4.11, 2.7.4.3
   dADP + ADP <=> ATP + dAMP  (intracellular)
   Genes: H04402_03562

32. 2'-Deoxyadenosine 5'-monophosphate phosphohydrolase, EC 3.1.3.5
   H2O + dAMP <=> 2'-deoxyadenosine + phosphate  (intracellular)
   Genes: H04402_00222

33. Deoxyadenosine:orthophosphate ribosyltransferase, EC 2.4.2.1, 2.4.2.4
   adenine + 2-deoxy-alpha-D-ribose 1-phosphate(2-) <=> 2'-deoxyadenosine + phosphate  (intracellular)
   Genes: H04402_01861

34. ATP:deoxyadenosine 5'-phosphotransferase, EC 2.7.1.74, 2.7.1.76
   H(+) + dAMP + ADP <=> ATP + 2'-deoxyadenosine  (intracellular)
   Genes: H04402_00222

35. ATP:dADP phosphotransferase, EC 2.7.4.6
   ATP + dADP <=> dATP + ADP  (intracellular)
   Genes: H04402_03471

36. 2'-Deoxyguanosine 5'-triphosphate:oxydized-thioredoxin 2'-oxidoreductase, EC 1.17.4.2
   thioredoxin + GTP <=> thioredoxin disulfide + H2O + dGTP(3-)  (intracellular)
   Genes: H04402_00085

37. Deoxyguanosine 5'-triphosphate:DNA deoxynucleotidyltransferase (DNA-directed), EC 2.7.7.7
   diphosphate(3-) + DNA <=> dGTP(3-) + DNA  (intracellular)
   Genes: H04402_00002 or H04402_00022 or H04402_00051 or H04402_00247 or H04402_02450 or H04402_03058 or H04402_03059 or H04402_03109 or H04402_03473

38. dGTP:pyruvate 2-O-phosphotransferase, EC 2.7.1.40
   pyruvate + dGTP(3-) <=> H(+) + dGDP + phosphoenolpyruvate  (intracellular)
   Genes: H04402_03471

39. ATP:dGDP phosphotransferase, EC 2.7.4.6
   H(+) + ATP + dGDP <=> dGTP(3-) + ADP  (intracellular)
   Genes: H04402_03471

40. AMP:diphosphate phospho-D-ribosyltransferase, EC 2.4.2.7, 2.4.2.8
   adenine + 5-phosphoribosyl diphosphate <=> diphosphate(3-) + AMP  (intracellular)
   Genes: H04402_02033 or H04402_03132

41. IMP:diphosphate phospho-D-ribosyltransferase, EC 2.4.2.8
   hypoxanthine + 5-phosphoribosyl diphosphate <=> diphosphate(3-) + IMP(2-)  (intracellular)
   Genes: H04402_03153 or H04402_03628

42. IMP:NAD+ oxidoreductase, EC 1.1.1.205
   H(+) + NADH(2-) + 5'-xanthylate(2-) <=> IMP(2-) + H2O + NAD(+)  (intracellular)
   Genes: H04402_03381

43. Inosine 5'-triphosphate pyrophosphohydrolase, EC 3.6.1.-, 3.6.1.19, 3.6.1.8
   H2O + ITP(3-) <=> H(+) + diphosphate(3-) + IMP(2-)  (intracellular)
   Genes: H04402_03347

44. IMP 1,2-hydrolase (decyclizing), EC 2.1.2.3, 3.5.4.10
   IMP(2-) + H2O <=> 5-formamido-1-(5-phospho-D-ribosyl)imidazole-4-carboxamide(2-)  (intracellular)
   Genes: H04402_02962

45. 10-Formyltetrahydrofolate:5'-phosphoribosyl-5-amino-4-imidazolecarboxamide formyltransferase, EC 2.1.2.3
   10-formyltetrahydrofolate(2-) + 5-amino-1-(5-phospho-D-ribosyl)imidazole-4-carboxamide(2-) <=> 5-formamido-1-(5-phospho-D-ribosyl)imidazole-4-carboxamide(2-) + (6S)-5,6,7,8-tetrahydrofolate  (intracellular)
   Genes: H04402_02962 or H04402_02963 or H04402_03626

46. 5-formaminoimidazole-4-carboxamide-1-beta-D-ribofuranosyl 5'-monophosphate synthetase, EC 6.3.4.-
   ATP + 5-amino-1-(5-phospho-D-ribosyl)imidazole-4-carboxamide(2-) + formate <=> 5-formamido-1-(5-phospho-D-ribosyl)imidazole-4-carboxamide(2-) + ADP + phosphate  (intracellular)
   Genes: H04402_02962

47. 10-Formyltetrahydrofolate:5'-phosphoribosylglycinamide formyltransferase, EC 2.1.2.2
   H(+) + N(2)-formyl-N(1)-(5-phospho-D-ribosyl)glycinamide(2-) + (6S)-5,6,7,8-tetrahydrofolate <=> 10-formyltetrahydrofolate(2-) + N(1)-(5-phospho-D-ribosyl)glycinamide(1-)  (intracellular)
   Genes: H04402_02963 or H04402_02962 or H04402_03626

48. 5-Phospho-D-ribosylamine:glycine ligase (ADP-forming), EC 6.3.4.13
   H(+) + N(1)-(5-phospho-D-ribosyl)glycinamide(1-) + ADP + phosphate <=> glycine + ATP + 5-phosphonato-D-ribosylaminium(1-)  (intracellular)
   Genes: H04402_02961

49. 5'-Inosinate phosphoribohydrolase, EC 3.2.2.12
   hypoxanthine + D-ribose 5-phosphate <=> IMP(2-) + H2O  (intracellular)
   Genes: H04402_03153 or H04402_03628

50. XMP:pyrophosphate phosphoribosyltransferase, EC 2.4.2.22, 2.4.2.8
   9H-xanthine + 5-phosphoribosyl diphosphate <=> diphosphate(3-) + 5'-xanthylate(2-)  (intracellular)
   Genes: H04402_03153 or H04402_03628 or H04402_00326 or H04402_01214

51. GMP:diphosphate 5-phospho-alpha-D-ribosyltransferase, EC 2.4.2.22, 2.4.2.7, 2.4.2.8
   guanine + 5-phosphoribosyl diphosphate <=> diphosphate(3-) + GMP(3-)  (intracellular)
   Genes: H04402_03153 or H04402_03628 or H04402_00326 or H04402_01214 or H04402_02033 or H04402_03132

52. Guanosine 5'-monophosphate phosphohydrolase, EC 3.1.3.1, 3.1.3.2, 3.1.3.25, 3.1.3.31, 3.1.3.5, 3.1.3.6, 3.6.1.11
   guanosine + phosphate <=> GMP(3-) + H2O  (intracellular)
   Genes: H04402_00222

53. GTP diphosphohydrolase (diphosphate-forming), EC 3.5.4.25, 3.6.1.19, 3.6.1.55, 3.6.1.8, 3.6.1.9
   H2O + GTP <=> H(+) + diphosphate(3-) + GMP(3-)  (intracellular)
   Genes: H04402_03347

54. XTP pyrophosphohydrolase, EC 3.6.1.-, 3.6.1.19
   H(+) + diphosphate(3-) + 5'-xanthylate(2-) <=> XTP(3-) + H2O  (intracellular)
   Genes: H04402_03347

55. 2'-Deoxyinosine-5'-triphosphate pyrophosphohydrolase, EC 3.6.1.-, 3.6.1.19
   dITP + H2O <=> H(+) + diphosphate(3-) + dIMP  (intracellular)
   Genes: H04402_03347

56. GTP diphosphate-lyase (cyclizing; 3',5'-cyclic-GMP-forming), EC 4.6.1.1, 4.6.1.2
   diphosphate(3-) + 3',5'-cyclic GMP(1-) <=> GTP  (intracellular)
   Genes: H04402_00180

57. 1-(5'-Phosphoribosyl)-5-amino-4-imidazolecarboxamide:pyrophosphate phosphoribosyltransferase, EC 2.4.2.7
   5-phosphoribosyl diphosphate + 5-amino-4-imidazolecarboxyamide <=> diphosphate(3-) + 5-amino-1-(5-phospho-D-ribosyl)imidazole-4-carboxamide(2-)  (intracellular)
   Genes: H04402_02033 or H04402_03132

58. 1-(5'-Phosphoribosyl)-5-amino-4-(N-succinocarboxamide)-imidazole AMP-lyase, EC 4.3.2.2
   (2S)-2-[5-amino-1-(5-O-phosphonato-beta-D-ribosyl)imidazole-4-carboxamido]succinate <=> 5-amino-1-(5-phospho-D-ribosyl)imidazole-4-carboxamide(2-) + fumarate(2-)  (intracellular)
   Genes: H04402_02421

59. Xanthosine 5'-phosphate phosphohydrolase, EC 3.1.3.5
   H2O + 5'-xanthylate(2-) <=> xanthosine + phosphate  (intracellular)
   Genes: H04402_00222

60. Xanthosine:orthophosphate ribosyltransferase, EC 2.4.2.-, 2.4.2.1
   9H-xanthine + alpha-D-ribose 1-phosphate(2-) <=> xanthosine + phosphate  (intracellular)
   Genes: H04402_01861

61. hypoxanthine:NAD+ oxidoreductase, EC 1.1.1.204, 1.17.1.4
   H2O + hypoxanthine + NAD(+) <=> H(+) + NADH(2-) + 9H-xanthine  (intracellular)
   Genes: H04402_01356 or H04402_01357

62. xanthine:NAD+ oxidoreductase, EC 1.1.1.204, 1.17.1.4
   H(+) + NADH(2-) + 7,9-dihydro-1H-purine-2,6,8(3H)-trione <=> 9H-xanthine + H2O + NAD(+)  (intracellular)
   Genes: H04402_01356 or H04402_01357

63. Hypoxanthine:oxygen oxidoreductase, EC 1.17.1.4, 1.17.3.2, 1.2.3.11
   H2O + hypoxanthine + dioxygen <=> 9H-xanthine + hydrogen peroxide  (intracellular)
   Genes: H04402_01356 or H04402_01357

64. Xanthine:oxygen oxidoreductase, EC 1.17.3.2
   hydrogen peroxide + 7,9-dihydro-1H-purine-2,6,8(3H)-trione <=> 9H-xanthine + H2O + dioxygen  (intracellular)
   Genes: H04402_01356 or H04402_01357

65. ATP:GDP phosphotransferase, EC 2.7.4.6, 2.7.4.8
   H(+) + GTP + ADP <=> ATP + GDP(2-)  (intracellular)
   Genes: H04402_03471

66. inosine:phosphate alpha-D-ribosyltransferase, EC 2.4.2.1, 2.4.2.15, 2.4.2.44
   hypoxanthine + alpha-D-ribose 1-phosphate(2-) <=> inosine + phosphate  (intracellular)
   Genes: H04402_01861

67. Adenine aminohydrolase, EC 3.5.4.2
   H(+) + adenine + H2O <=> NH4(+) + hypoxanthine  (intracellular)
   Genes: H04402_00285

68. ATP:carbamate phosphotransferase, EC 2.7.2.2
   2 H(+) + carbamoyl phosphate(2-) + ADP <=> CO(2) + NH4(+) + ATP  (intracellular)
   Genes: H04402_02684

69. ATP:D-ribose-5-phosphate diphosphotransferase, EC 2.7.6.1
   H(+) + AMP + 5-phosphoribosyl diphosphate <=> ATP + D-ribose 5-phosphate  (intracellular)
   Genes: H04402_03646

70. D-Ribose 1,5-phosphomutase, EC 5.4.2.2, 5.4.2.7
   alpha-D-ribose 1-phosphate(2-) <=> D-ribose 5-phosphate  (intracellular)
   Genes: H04402_03196

71. ADP-ribose ribophosphohydrolase, EC 3.6.1.-, 3.6.1.13, 3.6.1.21, 3.6.1.53
   H2O + ADP-D-ribose <=> 2 H(+) + AMP + D-ribose 5-phosphate  (intracellular)
   Genes: H04402_00493 or H04402_01866

72. 1-(5-Phosphoribosyl)-5-amino-4-carboxyimidazole:L-aspartate ligase (ADP-forming), EC 6.3.2.6
   H(+) + (2S)-2-[5-amino-1-(5-O-phosphonato-beta-D-ribosyl)imidazole-4-carboxamido]succinate + ADP + phosphate <=> ATP + L-aspartate(1-) + 5-amino-1-(5-phosphonato-D-ribosyl)imidazole-4-carboxylate  (intracellular)
   Genes: H04402_02966

73. 5-carboxyamino-1-(5-phospho-D-ribosyl)imidazole carboxymutase, EC 5.4.99.18
   5-amino-1-(5-phosphonato-D-ribosyl)imidazole-4-carboxylate <=> 5-carboxylatoamino-1-(5-O-phosphonato-D-ribosyl)imidazole(3-)  (intracellular)
   Genes: H04402_02967

74. ATP:AMP phosphotransferase, EC 2.7.4.3
   AMP + ATP <=> 2 ADP  (intracellular)
   Genes: H04402_03562

75. ATP:GTP 3'-diphosphotransferase, EC 2.7.6.5
   H(+) + AMP + guanosine 3'-diphosphate 5'-triphosphate <=> ATP + GTP  (intracellular)
   Genes: H04402_00173 or H04402_03131

76. ATP phosphohydrolase, EC 3.6.3.6
   H2O + ATP <=> H(+) + ADP + phosphate  (intracellular)
   Genes: H04402_02984 or H04402_02716 or H04402_02717 or H04402_02718 or H04402_02719 or H04402_02720 or H04402_02721 or H04402_02722 or H04402_02723 or H04402_02724

77. ATP:ADP phosphatransferase, EC 2.4.2.12, 2.7.4.6, 3.6.4.10
   ATP + ADP <=> ATP + ADP  (intracellular)
   Genes: H04402_03471

78. ATP:adenosine 5'-phosphotransferase, EC 2.7.1.20, 2.7.1.74
   H(+) + AMP + ADP <=> adenosine + ATP  (intracellular)
   Genes: H04402_00222

79. Adenosine 5'-monophosphate phosphohydrolase, EC 3.1.3.1, 3.1.3.2, 3.1.3.31, 3.1.3.5, 3.1.3.6, 3.6.1.11, 3.6.1.5, 3.6.1.9
   adenosine + phosphate <=> AMP + H2O  (intracellular)
   Genes: H04402_00222

80. Adenosine:phosphate alpha-D-ribosyltransferase, EC 2.4.2.1, 2.4.2.28
   adenosine + phosphate <=> adenine + alpha-D-ribose 1-phosphate(2-)  (intracellular)
   Genes: H04402_01861

81. Adenosine ribohydrolase, EC 3.2.2.1, 3.2.2.7, 3.2.2.8
   H2O + adenosine <=> adenine + beta-D-ribose  (intracellular)
   Genes: H04402_01861

82. guanosine:phosphate alpha-D-ribosyltransferase, EC 2.4.2.1, 2.4.2.15
   guanine + alpha-D-ribose 1-phosphate(2-) <=> guanosine + phosphate  (intracellular)
   Genes: H04402_01861

Genes: H04402_03471, H04402_03646, H04402_03196, H04402_02893, H04402_02895, H04402_02965, H04402_03000, H04402_02961, H04402_02963, H04402_02962, H04402_03626, H04402_02964, H04402_02421, H04402_02966, H04402_02439, H04402_00180, H04402_02542, H04402_03554, H04402_03590, H04402_03591, H04402_00085, H04402_00002, H04402_00022, H04402_00051, H04402_00247, H04402_02450, H04402_03058, H04402_03059, H04402_03109, H04402_03473, H04402_03562, H04402_03716, H04402_00222, H04402_02033, H04402_03132, H04402_01063, H04402_01861, H04402_00285, H04402_03381, H04402_03380, H04402_03153, H04402_03628, H04402_00326, H04402_01214, H04402_02543, H04402_00173, H04402_03131, H04402_01356, H04402_01357, H04402_02682, H04402_03347, H04402_03026, H04402_00493, H04402_01866, H04402_02984, H04402_02716, H04402_02717, H04402_02718, H04402_02719, H04402_02720, H04402_02721, H04402_02722, H04402_02723, H04402_02724, H04402_02684, H04402_02967